Fructose and mannose metabolism in Mycolicibacterium fortuitum
Subsystem of KBase model GCF_001307545.1, a genome-scale metabolic model of Mycolicibacterium fortuitum. It holds 4 reactions and 6 genes.
The model file names no subsystems; reactions are grouped by the subsystem or pathway that their identifiers have in BiGG, VMH, KEGG or MetaCyc, so a group may be only a fragment of its pathway.

1. ATP:D-fructose-1-phosphate 6-phosphotransferase (rxn01492_c0), EC 2.7.1.56
   ATP + D-fructose-1-phosphate <-> ADP + H+ + D-fructose-1,6-bisphosphate  (cytosol)
   Genes: XA26_RS00335

2. D-Fructose 1-phosphate D-glyceraldehyde-3-phosphate-lyase (rxn01870_c0), EC 4.1.2.13
   D-fructose-1-phosphate <-> Glycerone-phosphate + D-Glyceraldehyde  (cytosol)
   Genes: XA26_RS03445

3. D-Glucitol:NAD+ 2-oxidoreductase (rxn00634_c0), EC 1.1.1.124, 1.1.1.138, 1.1.1.14
   NAD + Sorbitol <-> NADH + H+ + D-Fructose  (cytosol)
   Genes: XA26_RS26585 and XA26_RS03905

4. D-Mannose 6-phosphate 1,6-phosphomutase (rxn01329_c0), EC 5.4.2.8
   D-mannose-6-phosphate <-> D-Mannose1-phosphate  (cytosol)
   Genes: XA26_RS08620 and XA26_RS09090

Genes: XA26_RS00335, XA26_RS03445, XA26_RS26585, XA26_RS03905, XA26_RS08620, XA26_RS09090